# Cardiolipin Biosynthesis CL(13:0/i-19:0/i-19:0/i-24:0) (SMP0198611, PW200304)

Organism: Homo sapiens
Category: Metabolite Pathway / Metabolic

## Description
Cardiolipin (CL) is an important component of the inner mitochondrial membrane where it constitutes about 20% of the total lipid composition. It is essential for the optimal function of numerous enzymes that are involved in mitochondrial energy metabolism (Wikipedia). Cardiolipin biosynthesis occurs mainly in the mitochondria, but there also exists an alternative synthesis route for CDP-diacylglycerol that takes place in the endoplasmic reticulum. This second route may supplement this pathway. All membrane-localized enzymes are coloured dark green in the image. First, dihydroxyacetone phosphate (or glycerone phosphate) from glycolysis is used by the cytosolic enzyme glycerol-3-phosphate dehydrogenase [NAD(+)] to synthesize sn-glycerol 3-phosphate. Second, the mitochondrial outer membrane enzyme glycerol-3-phosphate acyltransferase esterifies an acyl-group to the sn-1 position of sn-glycerol 3-phosphate to form 1-acyl-sn-glycerol 3-phosphate (lysophosphatidic acid or LPA). Third, the enzyme 1-acyl-sn-glycerol-3-phosphate acyltransferase converts LPA into phosphatidic acid (PA or 1,2-diacyl-sn-glycerol 3-phosphate) by esterifying an acyl-group to the sn-2 position of the glycerol backbone. PA is then transferred to the inner mitochondrial membrane to continue cardiolipin synthesis. Fourth, magnesium-dependent phosphatidate cytidylyltransferase catalyzes the conversion of PA into CDP-diacylglycerol. Fifth, CDP-diacylglycerol--glycerol-3-phosphate 3-phosphatidyltransferase synthesizes phosphatidylglycerophosphate (PGP). Sixth, phosphatidylglycerophosphatase and protein-tyrosine phosphatase dephosphorylates PGP to form phosphatidylglycerol (PG). Last, cardiolipin synthase catalyzes the synthesis of cardiolipin by transferring a phosphatidyl group from a second CDP-diacylglycerol to PG. It requires a divalent metal cation cofactor.

## Reactions among these elements
1. Dihydroxyacetone phosphate + NADH => Glycerol 3-phosphate + NAD; catalyst: Glycerol-3-phosphate dehydrogenase [NAD(+)], cytoplasmic (GPD1)

## Proteins
Glycerol-3-phosphate dehydrogenase [NAD(+)], cytoplasmic (GPD1, P21695); 1-Acyl-sn-glycerol-3-phosphate acyltransferase epsilon (AGPAT5, Q9NUQ2); Phosphatidate cytidylyltransferase 2 (CDS2, O95674); CDP-diacylglycerol--glycerol-3-phosphate 3-phosphatidyltransferase, mitochondrial (PGS1, Q32NB8); Phosphatidylglycerophosphatase and protein-tyrosine phosphatase 1 (PTPMT1, Q8WUK0); Cardiolipin synthase (CRLS1, Q9UJA2); Glycerol-3-phosphate acyltransferase

## Genes in the diagram
GPAM

## Metabolites
CDP-DG(i-19:0/i-24:0); Coenzyme A; Cytidine monophosphate; Cytidine triphosphate; Dihydroxyacetone phosphate; Glycerol 3-phosphate; Hydrogen Ion; Isononadecanoyl-CoA; NAD; NADH; PG(16:0/16:0); Phosphate; Pyrophosphate; Tridecanoyl-CoA; Water

## References
PMID 16678169, PMID 21173190, PMID 22409430, PMID 16460752, PMID 24549054, PMID 7772607, PMID 14702039, PMID 17974005